One subsystem of Path2Models BMID000000141549, a genome-scale metabolic model of Aquifex aeolicus (strain VF5): 30 reactions and 38 genes.
The model assigns no subsystems; reactions are grouped by the KEGG pathway of their KEGG reaction, so a group may be only a fragment of its pathway. Arrows are two-way because the pipeline did not curate directions.

1. L-serine hydro-lyase [adding 1-C-(indol-3-yl)glycerol 3-phosphate; L-tryptophan and glyceraldehyde-3-phosphate-forming], EC 4.2.1.20
   H2O + D-glyceraldehyde 3-phosphate + L-tryptophan zwitterion <=> L-serine + (1S,2R)-1-C-(indol-3-yl)glycerol 3-phosphate(2-)  (intracellular)
   Genes: aq_1410 or aq_1548 or aq_706 or MetaCyc_GJBH_507_MONOMER or MetaCyc_GJBH_1015_MONOMER

2. (1S,2R)-1-C-(indol-3-yl)glycerol 3-phosphate D-glyceraldehyde-3-phosphate-lyase, EC 4.1.2.8, 4.2.1.20
   indole + D-glyceraldehyde 3-phosphate <=> (1S,2R)-1-C-(indol-3-yl)glycerol 3-phosphate(2-)  (intracellular)
   Genes: aq_1548 or MetaCyc_GJBH_1109_MONOMER or MetaCyc_GJBH_507_MONOMER or MetaCyc_GJBH_1015_MONOMER

3. 1-(2-Carboxyphenylamino)-1-deoxy-D-ribulose-5-phosphate carboxy-lyase(cyclizing), EC 4.1.1.48
   H(+) + 1-(2-carboxylatophenylamino)-1-deoxy-D-ribulose 5-phosphate(3-) <=> CO(2) + H2O + (1S,2R)-1-C-(indol-3-yl)glycerol 3-phosphate(2-)  (intracellular)
   Genes: aq_1787 or MetaCyc_GJBH_1278_MONOMER

4. prephenate hydro-lyase (decarboxylating; phenylpyruvate-forming), EC 1.3.1.12, 4.2.1.51, 4.2.1.91
   H(+) + prephenate <=> CO(2) + H2O + keto-phenylpyruvate  (intracellular)
   Genes: aq_951 or MetaCyc_GJBH_681_MONOMER

5. L-arogenate hydro-lyase (decarboxylating; L-phenylalanine-forming), EC 4.2.1.51, 4.2.1.91
   H(+) + L-arogenate(1-) <=> CO(2) + H2O + L-phenylalanine  (intracellular)
   Genes: aq_951

6. Prephenate:NAD+ oxidoreductase(decarboxylating), EC 1.3.1.12, 1.3.1.43, 1.3.1.52
   prephenate + NAD(+) <=> NADH(2-) + CO(2) + 3-(4-hydroxyphenyl)pyruvate  (intracellular)
   Genes: aq_1755 or MetaCyc_GJBH_1254_MONOMER

7. L-tyrosine:2-oxoglutarate aminotransferase, EC 2.6.1.1, 2.6.1.5, 2.6.1.57, 2.6.1.9
   2-oxoglutarate + L-tyrosine zwitterion <=> 3-(4-hydroxyphenyl)pyruvate + L-glutamate  (intracellular)
   Genes: aq_1969 or aq_2084

8. Prephenate:NADP+ oxidoreductase(decarboxylating), EC 1.3.1.13, 1.3.1.43
   CO(2) + 3-(4-hydroxyphenyl)pyruvate + NADPH <=> NADP(+) + prephenate  (intracellular)
   Genes: aq_1755 or MetaCyc_GJBH_1254_MONOMER

9. Shikimate:NADP+ 3-oxidoreductase, EC 1.1.1.25, 1.1.1.282
   H(+) + NADPH + 3-Dehydroshikimate <=> NADP(+) + shikimate  (intracellular)
   Genes: aq_901 or MetaCyc_GJBH_643_MONOMER

10. ATP:shikimate 3-phosphotransferase, EC 2.7.1.71
   H(+) + 3-phosphoshikimate + ADP <=> ATP + shikimate  (intracellular)
   Genes: aq_2177 or MetaCyc_GJBH_1560_MONOMER

11. Shikimate:pyrroloquinoline-quinone 3-oxidoreductase, EC 1.1.5.8, 1.1.99.25
   3-Dehydroshikimate + pyrroloquinoline quinol(3-) <=> pyrroloquinoline quinone + shikimate  (intracellular)
   Genes: aq_901

12. shikimate:NAD+ 3-oxidoreductase, EC 1.1.1.-, 1.1.1.25, 1.1.1.282
   H(+) + NADH(2-) + 3-Dehydroshikimate <=> shikimate + NAD(+)  (intracellular)
   Genes: aq_901

13. R08569, EC 1.4.1.-, 1.4.1.24
   H2O + 2-amino-2,3,7-trideoxy-D-lyxo-hept-6-ulosonate + NAD(+) <=> H(+) + NADH(2-) + NH4(+) + (-)-3-dehydroquinate  (intracellular)
   Genes: aq_1922

14. 3-Dehydroquinate hydro-lyase, EC 4.2.1.10
   H2O + 3-Dehydroshikimate <=> (-)-3-dehydroquinate  (intracellular)
   Genes: aq_021 or MetaCyc_GJBH_14_MONOMER

15. 2-Dehydro-3-deoxy-D-arabino-heptonate 7-phosphate phosphate-lyase (cyclyzing), EC 4.2.3.4, 4.6.1.3
   (-)-3-dehydroquinate + phosphate <=> 7-phospho-2-dehydro-3-deoxy-D-arabino-heptonate  (intracellular)
   Genes: MetaCyc_GJBH_1374_MONOMER

16. Phosphoenolpyruvate:D-erythrose-4-phosphate C-(1-carboxyvinyl)transferase (phosphate hydrolysing, 2-carboxy-2-oxoethyl-forming), EC 2.5.1.54, 4.1.2.15
   H2O + D-erythrose 4-phosphate(2-) + phosphoenolpyruvate <=> 7-phospho-2-dehydro-3-deoxy-D-arabino-heptonate + phosphate  (intracellular)

17. L-phenylalanine:NAD+ oxidoreductase (deaminating), EC 1.4.1.20, 1.4.1.9
   H2O + NAD(+) + L-phenylalanine <=> H(+) + NADH(2-) + NH4(+) + keto-phenylpyruvate  (intracellular)
   Genes: aq_1969 or aq_2084

18. chorismate pyruvate-lyase (amino-accepting; anthranilate-forming), EC 4.1.3.27
   H(+) + anthranilate + H2O + pyruvate <=> NH4(+) + chorismate(2-)  (intracellular)
   Genes: aq_549 or aq_582

19. 5-O-(1-Carboxyvinyl)-3-phosphoshikimate phosphate-lyase (chorismate-forming), EC 4.2.3.5
   chorismate(2-) + phosphate <=> 5-O-(1-carboxylatovinyl)-3-phosphonatoshikimate  (intracellular)
   Genes: aq_081 or MetaCyc_GJBH_68_MONOMER

20. Phosphoenolpyruvate:3-phosphoshikimate 5-O-(1-carboxyvinyl)-transferase, EC 2.5.1.19
   3-phosphoshikimate + phosphoenolpyruvate <=> 5-O-(1-carboxylatovinyl)-3-phosphonatoshikimate + phosphate  (intracellular)
   Genes: aq_1536 or MetaCyc_GJBH_1101_MONOMER

21. Chorismate pyruvate-lyase (amino-accepting), EC 4.1.3.27
   H(+) + anthranilate + pyruvate + L-glutamate <=> chorismate(2-) + L-glutamine zwitterion  (intracellular)
   Genes: aq_549 or aq_582 or MetaCyc_GJBH_430_MONOMER

22. Chorismate pyruvatemutase, EC 5.4.99.5
   chorismate(2-) <=> prephenate  (intracellular)
   Genes: aq_951 or MetaCyc_GJBH_681_MONOMER

23. L-Phenylalanine:oxygen oxidoreductase (deaminating), EC 1.4.3.2
   H2O + dioxygen + L-phenylalanine <=> NH4(+) + keto-phenylpyruvate + hydrogen peroxide  (intracellular)
   Genes: aq_1969 or aq_2084

24. L-Tyrosine:oxygen oxidoreductase (deaminating), EC 1.4.3.2
   H(+) + H2O + dioxygen + L-tyrosine zwitterion <=> H(+) + NH4(+) + 3-(4-hydroxyphenyl)pyruvate + hydrogen peroxide  (intracellular)
   Genes: aq_1969 or aq_2084

25. L-tyrosine:pyruvate aminotransferase, EC 2.6.1.58
   pyruvate + L-tyrosine zwitterion <=> 3-(4-hydroxyphenyl)pyruvate + L-alanine zwitterion  (intracellular)
   Genes: aq_1969 or aq_2084

26. L-phenylalanine:pyruvate aminotransferase, EC 2.6.1.58
   pyruvate + L-phenylalanine <=> keto-phenylpyruvate + L-alanine zwitterion  (intracellular)
   Genes: aq_1969 or aq_2084

27. L-Phenylalanine:2-oxoglutarate aminotransferase, EC 2.6.1.1, 2.6.1.24, 2.6.1.42, 2.6.1.5, 2.6.1.57, 2.6.1.58, 2.6.1.60, 2.6.1.7, 2.6.1.9
   2-oxoglutarate + L-phenylalanine <=> keto-phenylpyruvate + L-glutamate  (intracellular)
   Genes: aq_2084 or aq_1969 or MetaCyc_GJBH_1411_MONOMER or MetaCyc_GJBH_206_MONOMER

28. L-serine hydro-lyase (adding indole; L-tryptophan-forming), EC 4.2.1.122, 4.2.1.20
   H2O + L-tryptophan zwitterion <=> indole + L-serine  (intracellular)
   Genes: aq_1410 or aq_706 or aq_1548 or MetaCyc_GJBH_507_MONOMER or MetaCyc_GJBH_1015_MONOMER

29. N-(5-Phospho-D-ribosyl)anthranilate:pyrophosphate phosphoribosyl-transferase, EC 2.4.2.18
   anthranilate + 5-phosphoribosyl diphosphate <=> diphosphate(3-) + N-(5-phosphonato-beta-D-ribosyl)anthranilate  (intracellular)
   Genes: aq_196 or aq_209 or MetaCyc_GJBH_151_MONOMER or MetaCyc_GJBH_160_MONOMER or MetaCyc_GJBH_405_MONOMER

30. N-(5-Phospho-beta-D-ribosyl)anthranilate ketol-isomerase, EC 5.3.1.24
   N-(5-phosphonato-beta-D-ribosyl)anthranilate <=> 1-(2-carboxylatophenylamino)-1-deoxy-D-ribulose 5-phosphate(3-)  (intracellular)
   Genes: aq_2076 or MetaCyc_GJBH_1485_MONOMER

Genes: aq_1410, aq_1548, aq_706, MetaCyc_GJBH_507_MONOMER, MetaCyc_GJBH_1015_MONOMER, aq_1969, aq_2084, MetaCyc_GJBH_1411_MONOMER, MetaCyc_GJBH_206_MONOMER, aq_081, MetaCyc_GJBH_68_MONOMER, MetaCyc_GJBH_1109_MONOMER, aq_1787, MetaCyc_GJBH_1278_MONOMER, aq_2076, MetaCyc_GJBH_1485_MONOMER, aq_196, aq_209, MetaCyc_GJBH_151_MONOMER, MetaCyc_GJBH_160_MONOMER, MetaCyc_GJBH_405_MONOMER, aq_549, aq_582, MetaCyc_GJBH_430_MONOMER, aq_951, MetaCyc_GJBH_681_MONOMER, aq_1755, MetaCyc_GJBH_1254_MONOMER, aq_1536, MetaCyc_GJBH_1101_MONOMER, aq_2177, MetaCyc_GJBH_1560_MONOMER, aq_901, MetaCyc_GJBH_643_MONOMER, aq_021, MetaCyc_GJBH_14_MONOMER, aq_1922, MetaCyc_GJBH_1374_MONOMER

Subsystem: Phenylalanine, tyrosine and tryptophan biosynthesis